Exchange and demand reactions in Synechocystis sp. PCC 6803
Subsystem of Synechocystis sp. PCC 6803 (cnapy-org/metabolic-pathway-maps), a genome-scale metabolic model of Synechocystis sp. PCC 6803. It holds 57 reactions.

Boundary reactions, extracellular space, both ways: H2O; O2; D-Glucose; Nitrate; Potassium; Sulfate; Phosphate; Molybdate; Fe3+; Fe2+; Sodium; Mn2+; Magnesium; Cu2+; Zinc; Co2+; Nickel; Calcium; H+.

Boundary reactions, extracellular space, leaves the system: D-Fructose; L-Glutamate; Bicarbonate; CO2; L-Alanine; L-Arginine; Glycine; L-Glutamine; L-Histidine; L-Leucine; L-Lysine; L-Proline; L-Serine; Urea; Ammonium; Putrescine; Spermidine; Acetate; Cyanate; Pyruvate; Fumarate; Succinate; Citrate; H2; Carbon monoxide; 2-Oxoglutarate; L-Malate; 2-(beta-D-Glucosyl)-sn-glycerol; Sucrose.

Boundary reactions, extracellular space, closed by default: Photon.

Boundary reactions, cytosol, both ways: Cyanophycin (multi-Larginyl-poli [L--aspartic acid]) polimer (n); Growing PHB granule; N1-(alpha-D-ribosyl)-5,6-dimethylbenzimidazole; DNA.

Boundary reactions, cytosol, leaves the system: PHB granule; Cyanophycin (multi-Larginyl-poli [L--aspartic acid]) polimer (n+2); DNA 5-methylcytosine; 5-Methylthio-5-deoxy-D-ribulose 1-phosphate.